# Non-homologous end-joining - Sphingopyxis sp. 113P3
KEGG pathway sphp03450
Organism: Sphingopyxis sp. 113P3 (Prokaryotes > Bacteria > Alphaproteobacteria > Sphingopyxis)
Derived from the reference map by orthology, which does not show that the pathway is active here.
Class: Genetic Information Processing > Replication and repair

Nonhomologous end joining (NHEJ) eliminates DNA double-strand breaks (DSBs) by direct ligation. NHEJ involves binding of the KU heterodimer to double-stranded DNA ends, recruitment of DNA-PKcs (MRX complex in yeast), processing of ends, and recruitment of the DNA ligase IV (LIG4)-XRCC4 complex, which brings about ligation. A recent study shows that bacteria accomplish NHEJ using just two proteins (Ku and DNA ligase), whereas eukaryotes require many factors. NHEJ repairs DSBs at all stages of the cell cycle, bringing about the ligation of two DNA DSBs without the need for sequence homology, and so is error-prone.

## Genes
  LH20_16995: DNA repair protein [K10979]
  LH20_17000: ATP-dependent DNA ligase [K01971; EC 6.5.1.1]
